Vitamin B6 metabolism in Micrococcus luteus
Subsystem of Micrococcus_SEED_model (itsamit/GCM), a genome-scale metabolic model of Micrococcus luteus. It holds 7 reactions and 8 genes.
The model file names no subsystems; reactions are grouped by the subsystem or pathway that their identifiers have in BiGG, VMH, KEGG or MetaCyc, so a group may be only a fragment of its pathway.

- H2O + NAD + D-Erythrose4-phosphate -> NADH + 2 H+ + 4-Phosphoerythronate in the cytosol_0. D-erythrose 4-phosphate:NAD+ oxidoreductase (EC 1.2.1.72), encoded by fig|6666666.1000594.peg.2151.
- ATP + Pyridoxal <-> ADP + Pyridoxal + H+ in the cytosol_0. ATP:pyridoxal 5'-phosphotransferase (EC 2.7.1.35), encoded by fig|6666666.1000594.peg.67 or fig|6666666.1000594.peg.2493 or fig|6666666.1000594.peg.2492.
- H2O + 4-(Phosphonooxy)-threonine -> Phosphate + 4-Hydroxy-L-threonine in the cytosol_0. O-Phospho-4-hydroxy-L-threonine phospho-lyase (adding water) (EC 4.2.3.1), encoded by fig|6666666.1000594.peg.2495 or fig|6666666.1000594.peg.2494 or fig|6666666.1000594.peg.68.
- ATP + Pyridoxol <-> ADP + H+ + Pyridoxine in the cytosol_0. ATP pyridoxine 5 phosphotransferase (EC 2.7.1.-, 2.7.1.35), encoded by fig|6666666.1000594.peg.2492 or fig|6666666.1000594.peg.67 or fig|6666666.1000594.peg.2493.
- ATP + PM <-> ADP + H+ + Pyridoxamine in the cytosol_0. ATP:pyridoxal 5'-phosphotransferase (EC 2.7.1.35), encoded by fig|6666666.1000594.peg.2493 or fig|6666666.1000594.peg.67 or fig|6666666.1000594.peg.2492.
- 2-Oxoglutarate + 4-(Phosphonooxy)-threonine <-> L-Glutamate + 2-Oxo-3-hydroxy-4-phosphobutanoate in the cytosol_0. O-Phospho-4-hydroxy-L-threonine:2-oxoglutarate aminotransferase (EC 2.6.1.52), encoded by fig|6666666.1000594.peg.458.
- D-Ribulose5-phosphate + L-Glutamine + Glyceraldehyde3-phosphate -> H+ + Pyridoxal + L-Glutamate + 3 H2O + Phosphate in the cytosol_0. Pyridoxal 5 phosphate synthase, encoded by unknown gene.

Genes: fig|6666666.1000594.peg.2151, fig|6666666.1000594.peg.67, fig|6666666.1000594.peg.2493, fig|6666666.1000594.peg.2492, fig|6666666.1000594.peg.2495, fig|6666666.1000594.peg.2494, fig|6666666.1000594.peg.68, fig|6666666.1000594.peg.458